bin1 (pavan-kumar-s/community_modelling): plasmalogen biosynthesis I (aerobic)
Organism: an organism or community that the file does not name
41 reactions and 3 genes.

reaction | equation | compartment | EC | gene rule | PMID
rxn00751_c0: ATP:choline phosphotransferase | Choline + ATP → H+ + ADP + Phosphocholine | cytosol | 2.7.1.32 | NODE_5_86384_87562 | -
rxn04376_c0: 3-sn-phosphatidate phosphohydrolase | H2O + Sphinganine 1-phosphate → Phosphate + Sphinganine | cytosol | 3.1.3.4 | NODE_1_671867_672616 | -
rxn04377_c0: 3-sn-phosphatidate phosphohydrolase | H2O + Sphingosine 1-phosphate → Phosphate + H+ + Sphingoid | cytosol | 3.1.3.4 | NODE_1_671867_672616 | -
rxn04378_c0: 3-sn-phosphatidate phosphohydrolase | H2O + Ceramide phosphate → Phosphate + H+ + Ceramide | cytosol | 3.1.3.4 | NODE_1_671867_672616 | -
rxn06141_c0: Acyl-CoA:2-acyl-sn-glycerol-3-phosphate O-acyltransferase | Acyl-CoA + 2-Acyl-sn-glycerol 3-phosphate → H+ + CoA + 1,2-diacyl-sn-glycerol 3-phosphate | cytosol | 2.3.1.51 | NODE_2_502499_501771 | -
rxn06138_c0: 1,2-Diacyl-sn-glycerol 3-phosphate phosphohydrolase | H2O + 1,2-diacyl-sn-glycerol 3-phosphate → Phosphate + H+ + 1,2-Diacyl-sn-glycerol | cytosol | 3.1.3.4 | NODE_1_671867_672616 | -
rxn05971_c0: CDP-choline:1,2-diacyl-sn-glycerol cholinephosphotransferase | CDPcholine + 1,2-Diacyl-sn-glycerol → H+ + CMP + Lecithin | cytosol | 2.7.8.2, 2.7.8.16 | - | -
rxn06812_c0: CMP-N-trimethyl-2-aminoethylphosphonate:1,2-diacylglycerol cholinephosphotransferase | 1,2-Diacyl-sn-glycerol + CMP-2-trimethylaminoethylphosphonate ⇌ H+ + CMP + Diacylglyceryl-2-trimethylaminoethylphosphonate | cytosol | 2.7.8.2, 2.7.8.16 | - | -
rxn06610_c0: 1-Alkyl-2-acyl-sn-glycero-3-phosphate phosphohydrolase | H2O + 2-Acyl-1-alkyl-sn-glycero-3-phosphate → Phosphate + H+ + 1-Alkyl-2-acylglycerol | cytosol | 3.1.3.4 | NODE_1_671867_672616 | -
rxn07266_c0: rxn07266 | CDPcholine + 1-Alkyl-2-acylglycerol ⇌ H+ + CMP + 1-Radyl-2-acyl-sn-glycero-3-phosphocholine | cytosol | 2.7.8.2, 2.7.8.16 | - | -
rxn06652_c0: CDP-choline:1-alkyl-2-acetylglycerol cholinephosphotransferase | CDPcholine + 1-Alkyl-2-acetyl-sn-glycerol ⇌ H+ + CMP + 2-Acetyl-1-alkyl-sn-glycero-3-phosphocholine | cytosol | 2.7.8.2, 2.7.8.16 | - | -
rxn08083_c0: 1-tetradecanoyl-sn-glycerol 3-phosphate O-acyltransferase (n-C12:0) | H+ + Dodecanoyl-ACP + 1-dodecanoyl-sn-glycerol 3-phosphate → ACP + 1,2-didodecanoyl-sn-glycerol 3-phosphate | cytosol | 2.3.1.51 | NODE_2_502499_501771 | -
rxn08084_c0: 1-tetradecanoyl-sn-glycerol 3-phosphate O-acyltransferase (n-C14:0) | H+ + Myristoyl-ACP + 1-tetradecanoyl-sn-glycerol 3-phosphate ⇌ ACP + 1,2-ditetradecanoyl-sn-glycerol 3-phosphate | cytosol | 2.3.1.51 | NODE_2_502499_501771 | -
rxn09063_c0: Phosphatidate phosphatase (n-C14:0) | H2O + 1,2-ditetradecanoyl-sn-glycerol 3-phosphate → Phosphate + H+ + 1,2-Diacyl-sn-glycerol ditetradecanoyl | cytosol | 3.1.3.4 | NODE_1_671867_672616 | -
rxn09062_c0: Phosphatidate phosphatase (n-C12:0) | H2O + 1,2-didodecanoyl-sn-glycerol 3-phosphate → Phosphate + H+ + 1,2-Diacyl-sn-glycerol didodecanoyl | cytosol | 3.1.3.4 | NODE_1_671867_672616 | -
rxn08085_c0: 1-tetradec-7-enoyl-sn-glycerol 3-phosphate O-acyltransferase (n-C14:1) | Tetradecenoyl-ACP + 1-tetradec-7-enoyl-sn-glycerol 3-phosphate → ACP + 1,2-ditetradec-7-enoyl-sn-glycerol 3-phosphate | cytosol | 2.3.1.51 | NODE_2_502499_501771 | -
rxn09064_c0: Phosphatidate phosphatase (n-C14:1) | H2O + 1,2-ditetradec-7-enoyl-sn-glycerol 3-phosphate → Phosphate + H+ + 1,2-Diacyl-sn-glycerol ditetradec-7-enoyl | cytosol | 3.1.3.4 | NODE_1_671867_672616 | -
rxn08086_c0: 1-hexadecanoyl-sn-glycerol 3-phosphate O-acyltransferase (n-C16:0) | Palmitoyl-ACP + 1-hexadecanoyl-sn-glycerol 3-phosphate → ACP + 1,2-dihexadecanoyl-sn-glycerol 3-phosphate | cytosol | 2.3.1.51 | NODE_2_502499_501771 | -
rxn09065_c0: Phosphatidate phosphatase (n-C16:0) | H2O + 1,2-dihexadecanoyl-sn-glycerol 3-phosphate → Phosphate + H+ + 1,2-Diacyl-sn-glycerol dihexadecanoyl | cytosol | 3.1.3.4 | NODE_1_671867_672616 | -
rxn08087_c0: 1-hexadec-7-enoyl-sn-glycerol 3-phosphate O-acyltransferase (n-C16:1) | Hexadecenoyl-ACP + 1-hexadec-9-enoyl-sn-glycerol 3-phosphate → ACP + 1,2-dihexadec-9-enoyl-sn-glycerol 3-phosphate | cytosol | 2.3.1.51 | NODE_2_502499_501771 | -
rxn09066_c0: Phosphatidate phosphatase (n-C16:1) | H2O + 1,2-dihexadec-9-enoyl-sn-glycerol 3-phosphate → Phosphate + H+ + 1,2-Diacyl-sn-glycerol dihexadec-9-enoyl | cytosol | 3.1.3.4 | NODE_1_671867_672616 | -
rxn08088_c0: 1-octadecanoyl-sn-glycerol 3-phosphate O-acyltransferase (n-C18:0) | H+ + Octadecanoyl-ACP + 1-octadecanoyl-sn-glycerol 3-phosphate → ACP + 1,2-dioctadecanoyl-sn-glycerol 3-phosphate | cytosol | 2.3.1.51 | NODE_2_502499_501771 | -
rxn09067_c0: Phosphatidate phosphatase (n-C18:0) | H2O + 1,2-dioctadecanoyl-sn-glycerol 3-phosphate → Phosphate + H+ + 1,2-Diacyl-sn-glycerol dioctadecanoyl | cytosol | 3.1.3.4 | NODE_1_671867_672616 | -
rxn08089_c0: 1-octadec-7-enoyl-sn-glycerol 3-phosphate O-acyltransferase (n-C18:1) | Octadecenoyl-ACP + 1-octadec-11-enoyl-sn-glycerol 3-phosphate → ACP + 1,2-dioctadec-11-enoyl-sn-glycerol 3-phosphate | cytosol | 2.3.1.51 | NODE_2_502499_501771 | -
rxn09068_c0: Phosphatidate phosphatase (n-C18:1) | H2O + 1,2-dioctadec-11-enoyl-sn-glycerol 3-phosphate → Phosphate + H+ + 1,2-Diacyl-sn-glycerol dioctadec-11-enoyl | cytosol | 3.1.3.4 | NODE_1_671867_672616 | -
rxn10211_c0: palmitoyl-1-acylglycerol-3-phosphate O-acyltransferase | Palmitoyl-CoA + 1-hexadecanoyl-sn-glycerol 3-phosphate → CoA + 1,2-dihexadecanoyl-sn-glycerol 3-phosphate | cytosol | 2.3.1.51 | NODE_2_502499_501771 | -
rxn10212_c0: myristoyl-1-acylglycerol-3-phosphate O-acyltransferase | H+ + Myristoyl-CoA + 1-tetradecanoyl-sn-glycerol 3-phosphate → CoA + 1,2-ditetradecanoyl-sn-glycerol 3-phosphate | cytosol | 2.3.1.51 | NODE_2_502499_501771 | -
rxn10213_c0: stearoyl-1-acylglycerol-3-phosphate O-acyltransferase | H+ + strcoa + 1-octadecanoyl-sn-glycerol 3-phosphate → CoA + 1,2-dioctadecanoyl-sn-glycerol 3-phosphate | cytosol | 2.3.1.51 | NODE_2_502499_501771 | -
rxn10214_c0: isoheptadecanoyl-1-acylglycerol-3-phosphate O-acyltransferase | fa11coa + 1-isoheptadecanoyl-sn-glycerol 3-phosphate → H+ + CoA + 1,2-diisoheptadecanoyl-sn-glycerol 3-phosphate | cytosol | 2.3.1.51 | NODE_2_502499_501771 | -
rxn10238_c0: isoheptadecanoyl-phosphatidic acid phosphatase | H2O + 1,2-diisoheptadecanoyl-sn-glycerol 3-phosphate → Phosphate + H+ + 1,2-Diisoheptadecanoyl-sn-glycerol | cytosol | 3.1.3.4 | NODE_1_671867_672616 | -
rxn10215_c0: anteisoheptadecanoyl-1-acylglycerol-3-phosphate O-acyltransferase | fa12coa + 1-anteisoheptadecanoyl-sn-glycerol 3-phosphate → H+ + CoA + 1,2-dianteisoheptadecanoyl-sn-glycerol 3-phosphate | cytosol | 2.3.1.51 | NODE_2_502499_501771 | -
rxn10239_c0: anteisoheptadecanoyl-phosphatidic acid phosphatase | H2O + 1,2-dianteisoheptadecanoyl-sn-glycerol 3-phosphate → Phosphate + H+ + 1,2-Dianteisoheptadecanoyl-sn-glycerol | cytosol | 3.1.3.4 | NODE_1_671867_672616 | -
rxn10216_c0: isotetradecanoyl-1-acylglycerol-3-phosphate O-acyltransferase | fa1coa + 1-isotetradecanoyl-sn-glycerol 3-phosphate → H+ + CoA + 1,2-diisotetradecanoyl-sn-glycerol 3-phosphate | cytosol | 2.3.1.51 | NODE_2_502499_501771 | -
rxn10240_c0: isotetradecanoyl-phosphatidic acid phosphatase | H2O + 1,2-diisotetradecanoyl-sn-glycerol 3-phosphate → Phosphate + H+ + 1,2-Diisotetradecanoyl-sn-glycerol | cytosol | 3.1.3.4 | NODE_1_671867_672616 | -
rxn10217_c0: isopentadecanoyl-1-acylglycerol-3-phosphate O-acyltransferase | fa3coa + 1-isopentadecanoyl-sn-glycerol 3-phosphate → H+ + CoA + 1,2-diisopentadecanoyl-sn-glycerol 3-phosphate | cytosol | 2.3.1.51 | NODE_2_502499_501771 | -
rxn10241_c0: isopentadecanoyl-phosphatidic acid phosphatase | H2O + 1,2-diisopentadecanoyl-sn-glycerol 3-phosphate → Phosphate + H+ + 1,2-Diisopentadecanoyl-sn-glycerol | cytosol | 3.1.3.4 | NODE_1_671867_672616 | -
rxn10218_c0: anteisopentadecanoyl-1-acylglycerol-3-phosphate O-acyltransferase | fa4coa + 1-anteisopentadecanoyl-sn-glycerol 3-phosphate → H+ + CoA + 1,2-dianteisopentadecanoyl-sn-glycerol 3-phosphate | cytosol | 2.3.1.51 | NODE_2_502499_501771 | -
rxn10242_c0: anteisopentadecanoyl-phosphatidic acid phosphatase | H2O + 1,2-dianteisopentadecanoyl-sn-glycerol 3-phosphate → Phosphate + H+ + 1,2-Dianteisopentadecanoyl-sn-glycerol | cytosol | 3.1.3.4 | NODE_1_671867_672616 | -
rxn10219_c0: isohexadecanoyl-1-acylglycerol-3-phosphate O-acyltransferase | fa6coa + 1-isohexadecanoyl-sn-glycerol 3-phosphate → H+ + CoA + 1,2-diisohexadecanoyl-sn-glycerol 3-phosphate | cytosol | 2.3.1.51 | NODE_2_502499_501771 | -
rxn10243_c0: isohexadecanoyl-phosphatidic acid phosphatase | H2O + 1,2-diisohexadecanoyl-sn-glycerol 3-phosphate → Phosphate + H+ + 1,2-Diisohexadecanoyl-sn-glycerol | cytosol | 3.1.3.4 | NODE_1_671867_672616 | -
rxn20572_c0: phosphatidate phosphatase | H2O + (2R)-2,3-bis(hexadecanoyloxy)propyl phosphate → Phosphate + (2S)-3-hydroxypropane-1,2-diyl dihexadecanoate | cytosol | 3.1.3.4 | NODE_1_671867_672616 | -

Genes: NODE_5_86384_87562, NODE_1_671867_672616, NODE_2_502499_501771